Methionine and cysteine metabolism in Eubacterium yurii ATCC 43714
Subsystem of AGORA2 Eubacterium yurii ATCC 43714, a genome-scale metabolic model of Eubacterium yurii ATCC 43714, version 2.01. It holds 13 reactions and 12 genes.

1. S-adenosylhomocysteine nucleosidase reversible (AHCYSNS_r), EC 3.2.2.9
   S-Adenosyl-L-homocysteine + Water ⇌ Adenine + S-Ribosyl-L-homocysteine  (cytosol)
   Genes: B5X63_RS00250 and B5X63_RS00250

2. S-ribosylhomocysteine cleavage enzyme (RHCCE), EC 4.4.1.21
   S-Ribosyl-L-homocysteine → 4,5-dihydroxy-2,3-pentanedione + L-homocysteine  (cytosol)
   Genes: B5X63_RS02690

3. O-Acetyl-L-homoserine acetate-lyase (AHSERL3), EC 2.5.1.49
   O-Acetyl-L-homoserine + Reduced thioredoxin + thiosulfate(2-) ⇌ Acetate + proton + L-homocysteine + Sulfite + Oxidized thioredoxin  (cytosol)
   Genes: B5X63_RS05965

4. cysteine synthase (Thiosulfate) (CYSS3r), EC 2.5.1.47
   O-Acetyl-L-serine + Reduced thioredoxin + thiosulfate(2-) ⇌ Acetate + L-cysteine + proton + Sulfite + Oxidized thioredoxin  (cytosol)
   Genes: B5X63_RS08760

5. L-methionine-S-oxide reductase, reversible (METSOXR1r), EC 1.8.4.13, 1.8.4.14
   L-Methionine Sulfoxide + Reduced thioredoxin ⇌ Water + L-methionine + Oxidized thioredoxin  (cytosol)
   Genes: B5X63_RS04625

6. Methionine Adenosyltransferase (METAT), EC 2.5.1.6
   ATP + Water + L-methionine → S-Adenosyl-L-methionine + hydrogenphosphate + Diphosphate  (cytosol)
   Genes: B5X63_RS08785

7. 5-MethyltetrahydrofolateL-homocysteine S-methyltransferase (METSr), EC 2.1.1.13
   5-Methyltetrahydrofolate + L-homocysteine ⇌ proton + L-methionine + 5,6,7,8-Tetrahydrofolate  (cytosol)
   Genes: B5X63_RS01820 or B5X63_RS01815

8. O-acetylhomoserine (thiol)-lyase (AHSERL2), EC 2.5.1.49
   O-Acetyl-L-homoserine + Hydrogen sulfide → Acetate + proton + L-homocysteine  (cytosol)
   Genes: B5X63_RS05965

9. homoserine O-succinyltransferase (HSST), EC 2.3.1.46
   L-homoserine + Succinyl-CoA → Coenzyme A + O-Succinyl-L-homoserine  (cytosol)
   Genes: B5X63_RS05960

10. O-succinylhomoserine lyase (H2S), irreversible (SHSL2), EC 4.2.99.9
   Hydrogen sulfide + O-Succinyl-L-homoserine → proton + L-homocysteine + Succinate  (cytosol)
   Genes: B5X63_RS05965

11. Serine acetyltransferase (EC 2.3.1.30) (SERATi)
   Acetyl-CoA + L-serine → O-Acetyl-L-serine + Coenzyme A  (cytosol)
   Genes: B5X63_RS08755

12. cysteine synthase (CYSS), EC 2.5.1.47
   O-Acetyl-L-serine + Hydrogen sulfide → Acetate + L-cysteine + proton  (cytosol)
   Genes: B5X63_RS08760

13. L-Serine Ammonia-Lyase Ec:4.3.1.17 (r0060)
   L-serine → Ammonium + Pyruvate  (cytosol)
   Genes: B5X63_RS01720 and B5X63_RS01725